1834196.0 (lanl/friendlyNets): Peptidoglycan biosynthesis
Organism: Lachnoclostridium sp. YL32
7 reactions and 5 genes.
The model file names no subsystems; reactions are grouped by the subsystem or pathway that their identifiers have in BiGG, VMH, KEGG or MetaCyc, so a group may be only a fragment of its pathway.

1. UDP-N-acetylmuramoyl-L-alanyl-D-glutamyl-L-lysine:alanyl-D-alanine, EC 6.3.2.10
   Ala-Ala + UDP-N-acetylmuramoyl-L-alanyl-gamma-D-glutamyl-L-lysine + ATP → ADP + Phosphate + H+ + UDPMurAc(oyl-L-Ala-D-gamma-Glu-L-Lys-D-Ala-D-Ala)  (cytosol)
   Genes: WP_065547416.1

2. UDPMurAc(oyl-L-Ala-D-gamma-Glu-L-Lys-D-Ala-D-Ala):undecaprenyl-phosphate phospho-N-acetylmuramoyl-pentapeptide-transferase, EC 2.7.8.13
   Undecaprenylphosphate + UDPMurAc(oyl-L-Ala-D-gamma-Glu-L-Lys-D-Ala-D-Ala) ⇌ MurAc(oyl-L-Ala-D-gamma-Glu-L-Lys-D-Ala-D-Ala)-diphospho- undecaprenol + UMP  (cytosol)
   Genes: WP_002583918.1

3. UDP-N-acetylmuramoyl-L-alanyl-gamma-D-glutamyl-meso-2,6-diaminopimeloyl-D-alanyl-D-alanine:undecaprenyl-phosphate phospho-N-acetylmuramoyl-pentapeptide-transferase, EC 2.7.8.13
   UDP-N-acetylmuramoyl-L-alanyl-D-glutamyl-6-carboxy-L-lysyl-D-alanyl- D-alanine + Undecaprenylphosphate ⇌ UMP + Undecaprenyl-diphospho-N-acetylmuramoyl-L-alanyl-D-glutamyl-meso-2-6-diaminopimeloyl-D-alanyl-D-alanine  (cytosol)
   Genes: WP_002583918.1

4. UDP-N-acetyl-D-glucosamine:undecaprenyl-diphospho-N-acetylmuramoyl-L-alanyl-gamma-D-glutamyl-meso-2,6-diaminopimeloyl-D-alanyl-D-alanine 4-beta-N-acetylglucosaminlytransferase, EC 2.4.1.227
   UDP-N-acetylglucosamine + Undecaprenyl-diphospho-N-acetylmuramoyl-L-alanyl-D-glutamyl-meso-2-6-diaminopimeloyl-D-alanyl-D-alanine ⇌ UDP + Undecaprenyl-diphospho-N-acetylmuramoyl--N-acetylglucosamine-L-ala-D-glu-meso-2-6-diaminopimeloyl-D-ala-D-ala  (cytosol)
   Genes: WP_065549012.1

5. UDP-N-acetyl-D-glucosamine:N-acetyl-alpha-D-muramyl(oyl-L-Ala-gamma-D-Glu-L-Lys-D-Ala-D-Ala)-diphosphoundecaprenol 4-beta-N-acetylglucosaminlytransferase, EC 2.4.1.227
   UDP-N-acetylglucosamine + MurAc(oyl-L-Ala-D-gamma-Glu-L-Lys-D-Ala-D-Ala)-diphospho- undecaprenol ⇌ UDP + Undecaprenyl-diphospho-N-acetylmuramoyl-(N-acetylglucosamine)-L-alanyl-gamma-D-glutamyl-L-lysyl-D-alanyl-D-alanine  (cytosol)
   Genes: WP_065549012.1

6. Undecaprenyl-diphospho-N-acetylmuramoyl-(N-acetylglucosamine)-L-alanyl-gamma-D-glutamyl-L-lysyl-D-alanyl-D-alanine:ammonia ligase (ADP-forming), EC 6.3.5.-
   Undecaprenyl-diphospho-N-acetylmuramoyl-(N-acetylglucosamine)-L-alanyl-gamma-D-glutamyl-L-lysyl-D-alanyl-D-alanine + ATP + NH3 → Undecaprenyl-diphospho-N-acetylmuramoyl-(N-acetylglucosamine)-L-alanyl-D-isoglutaminyl-L-lysyl-D-alanyl-D-alanine + ADP + Phosphate + H+  (cytosol)
   Genes: WP_065550436.1

7. Undecaprenyl-diphosphate phosphohydrolase, EC 3.6.1.27
   H2O + Bactoprenyl diphosphate → Phosphate + 2 H+ + Undecaprenylphosphate  (cytosol)
   Genes: WP_065548164.1